Steroid degradation in Pseudomonas sp. UW4
Subsystem of Path2Models BMID000000142352, a genome-scale metabolic model of Pseudomonas sp. UW4. It holds 6 reactions and 7 genes.
The model assigns no subsystems; reactions are grouped by the KEGG pathway of their KEGG reaction, so a group may be only a fragment of its pathway. Arrows are two-way because the pipeline did not curate directions.

1. 3,4-Dihydroxy-9,10-secoandrosta-1,3,5(10)-triene-9,17-dione:oxygen 4,5-oxidoreductase (decyclizing) (MNXR56775_i), EC 1.13.11.25
   H(+) + 3-Hydroxy-5,9,17-trioxo-4,5:9,10-disecoandrosta-1(10),2-dien-4-oate <-> 3,4-dihydroxy-9,10-secoandrosta-1,3,5(10)-triene-9,17-dione + dioxygen  (intracellular)
   Genes: PputUW4_01687

2. 3-hydroxy-9,10-secoandrosta-1,3,5(10)-triene-9,17-dione,FMNH2:oxygen oxidoreductase (MNXR61233_i), EC 1.14.14.12
   H(+) + H2O + 3,4-dihydroxy-9,10-secoandrosta-1,3,5(10)-triene-9,17-dione + flavin mononucleotide <-> FMNH2 + dioxygen + 3-hydroxy-9,10-secoandrosta-1,3,5(10)-triene-9,17-dione  (intracellular)
   Genes: PputUW4_01682

3. androsta-1,4-diene-3,17-dione,NADH:oxygen oxidoreductase (9alpha-hydroxylating) (MNXR19062_i), EC 1.14.13.142
   H2O + 9alpha-hydroxyandrosta-1,4-diene-3,17-dione + NAD(+) <-> H(+) + NADH(2-) + androsta-1,4-diene-3,17-dione + dioxygen  (intracellular)
   Genes: PputUW4_01666 or PputUW4_01678

4. androstenedione:acceptor Delta1-oxidoreductase (MNXR58216_i), EC 1.3.99.4
   androstenedione + an oxidized electron acceptor <-> AH2 + androsta-1,4-diene-3,17-dione  (intracellular)
   Genes: PputUW4_01674

5. 3-Oxo-5alpha-steroid:(acceptor) delta4-oxidoreductase (MNXR59290_i), EC 1.3.99.5
   5alpha-androstane-3,17-dione + an oxidized electron acceptor <-> androstenedione + AH2  (intracellular)
   Genes: PputUW4_01680

6. 4,5:9,10-diseco-3-hydroxy-5,9,17-trioxoandrosta-1(10),2-diene-4-oate hydrolase ( (2Z,4Z)-2-hydroxyhexa-2,4-dienoate-forming) (MNXR61251_i), EC 3.7.1.17
   H2O + 3-Hydroxy-5,9,17-trioxo-4,5:9,10-disecoandrosta-1(10),2-dien-4-oate <-> H(+) + 2-Hydroxy-cis-hex-2,4-dienoate + 9,17-dioxo-1,2,3,4,10,19-hexanorandrostan-5-oate  (intracellular)
   Genes: PputUW4_01659

Genes: PputUW4_01682, PputUW4_01687, PputUW4_01659, PputUW4_01674, PputUW4_01666, PputUW4_01678, PputUW4_01680